1249615.4 (emmamglass/PATHGENN): alpha-Linolenic acid metabolism
Organism: Mycobacterium tuberculosis K
6 reactions and 3 genes.
The model file names no subsystems; reactions are grouped by the subsystem or pathway that their identifiers have in BiGG, VMH, KEGG or MetaCyc, so a group may be only a fragment of its pathway.
The model names genes by KEGG entries, such as blut:EW640_07480. These are probably homologs, not this organism's own genes.

- (+)-7-Isojasmonic acid CoA + Acetyl-CoA <-> 3-Oxo-OPC4-CoA + CoA in the cytosol. rxn07689 (EC 2.3.1.16), encoded by blut:EW640_07480 or mte:CCDC5079_2559.
- OPC6-CoA + Acetyl-CoA <-> 3-Oxo-OPC8-CoA + CoA in the cytosol. rxn07681 (EC 2.3.1.16), encoded by blut:EW640_07480 or mte:CCDC5079_2559.
- OPC4-CoA + Acetyl-CoA <-> 3-Oxo-OPC6-CoA + CoA in the cytosol. rxn07685 (EC 2.3.1.16), encoded by blut:EW640_07480 or mte:CCDC5079_2559.
- FAD + OPC4-CoA <-> trans-2-Enoyl-OPC4-CoA + FADH2 in the cytosol. rxn07686 (EC 1.3.3.6), encoded by cdo:CDOO_09020.
- OPC8-CoA + FAD <-> trans-2-Enoyl-OPC8-CoA + FADH2 in the cytosol. rxn07678 (EC 1.3.3.6), encoded by cdo:CDOO_09020.
- FAD + OPC6-CoA <-> trans-2-Enoyl-OPC6-CoA + FADH2 in the cytosol. rxn07682 (EC 1.3.3.6), encoded by cdo:CDOO_09020.